Bacteroidales_Bacterium_REF_RAST.mdl (vicru93/Community-scale-metabolic-modelling-in-AD): Reactions with no subsystem (part 1 of 2)
Organism: Bacteroidales bacterium
107 reactions and 244 genes.

reaction | equation | compartment | EC | gene rule | PMID
FACOAL160(ISO) | ATP + CoA + fa6 -> PPi + AMP + fa6coa | cytosol | 6.2.1.3 | Bacteroidales_Bacterium_REF_RAST.CDS.1844 and Bacteroidales_Bacterium_REF_RAST.CDS.1272 and Bacteroidales_Bacterium_REF_RAST.CDS.1845 and Bacteroidales_Bacterium_REF_RAST.CDS.1844_mRNA and Bacteroidales_Bacterium_REF_RAST.CDS.1451 and Bacteroidales_Bacterium_REF_RAST.CDS.1272_mRNA and Bacteroidales_Bacterium_REF_RAST.CDS.1451_mRNA and Bacteroidales_Bacterium_REF_RAST.CDS.1845_mRNA | -
isohexadecanoyl-lipoteichoic acid synthesis (n=24), linked, unsubstituted | 24 CDPglycerol + Diglucosyl-1,2 diisohexadecanoylglycerol <-> 24 CMP + 24 H+ + Isohexadecanoyllipoteichoic acid (n=24), linked, unsubstituted | cytosol | 2.7.8.12 | Bacteroidales_Bacterium_REF_RAST.CDS.1936_mRNA and Bacteroidales_Bacterium_REF_RAST.CDS.1936 | -
[Acyl-carrier-protein] acetyltransferase | CoA + Myristoyl-ACP <-> Myristoyl-CoA + ACP | cytosol | - | Bacteroidales_Bacterium_REF_RAST.CDS.568_mRNA and Bacteroidales_Bacterium_REF_RAST.CDS.568 | -
GramNegativeBiomass | 0.0121667 DNA + 0.544167 Protein + 0.191167 mRNA + 0.00160004 CoA + 0.00160004 ACP + 0.00160004 NAD + 0.00160004 NADP + 0.00160004 K+ + 0.00160004 Mg + 0.00160004 fe3 + 0.00160004 Ca2+ + 0.00160004 Cl- + 0.00160004 Co2+ + 0.00160004 Cu2+ + 0.00160004 FAD + 0.00160004 Fe2+ + 0.00160004 Mn2+ + 0.00160004 Sulfate + 0.00160004 Zn2+ + 0.00160004 Pyridoxal phosphate + 0.00160004 Riboflavin + 0.00160004 S-Adenosyl-L-methionine + 0.00160004 10-Formyltetrahydrofolate + 0.00160004 Tetrahydrofolate + 0.00160004 5-Methyltetrahydrofolate + 0.00160004 GSH + 0.00160004 Heme + 0.00160004 Siroheme + 0.00160004 Spermidine + 0.00160004 Putrescine + 0.00160004 TPP + 0.00160004 Ubiquinone-8 + 0.00160004 2-Demethylmenaquinone 8 + 0.00160004 Menaquinone 8 + 0.00160004 Calomide + 0.0248035 Stearoylcardiolipin (B. subtilis) + 0.0248035 Phosphatidylglycerol dioctadecanoyl + 0.0248035 phosphatidylethanolamine dioctadecanoyl + 0.0320793 Lauroyl-KDO2-lipid IV(A) + 0.0320793 Bactoprenyl diphosphate + 0.0320793 Peptidoglycan polymer (n subunits) + 40 ATP + 40 H2O -> 0.00160004 apo-ACP + 39.9984 Phosphate + 0.00160004 Dimethylbenzimidazole + 0.00160004 Cobinamide + 0.0320793 Peptidoglycan polymer (n-1 subunits) + 40 ADP + 40 H+ + Biomass | cytosol | - | - | -
Peptidoglycan subunit synthesis | Undecaprenyl-diphospho-N-acetylmuramoyl--N-acetylglucosamine-L-ala-D-glu-meso-2-6-diaminopimeloyl-D-ala-D-ala + Peptidoglycan polymer (n-1 subunits) <-> Bactoprenyl diphosphate + Peptidoglycan polymer (n subunits) | cytosol | - | Bacteroidales_Bacterium_REF_RAST.CDS.1354 and Bacteroidales_Bacterium_REF_RAST.CDS.453 | -
isohexadecanoyl-phosphatidate cytidylyltransferase | CTP + 1,2-diisohexadecanoyl-sn-glycerol 3-phosphate -> PPi + H+ + CDP-1,2-diisohexadecanoylglycerol | cytosol | 2.7.7.41 | Bacteroidales_Bacterium_REF_RAST.CDS.1661 and Bacteroidales_Bacterium_REF_RAST.CDS.1661_mRNA | -
isohexadecanoyl-CDPdiacylglycerol-serine O-phosphatidyltransferase | L-Serine + CDP-1,2-diisohexadecanoylglycerol -> CMP + 2 H+ + Diisohexadecanoylphosphatidylserine | cytosol | 2.7.8.8 | Bacteroidales_Bacterium_REF_RAST.CDS.1622 and Bacteroidales_Bacterium_REF_RAST.CDS.1622_mRNA | -
isohexadecanoyl-phosphatidylserine decarboxylase | 2 H+ + Diisohexadecanoylphosphatidylserine -> CO2 + Diisohexadecanoylphosphatidylethanolamine | cytosol | 4.1.1.65 | Bacteroidales_Bacterium_REF_RAST.CDS.1662_mRNA and Bacteroidales_Bacterium_REF_RAST.CDS.1662 | -
Gly-Phe aminopeptidase | H2O + Gly-Phe <-> Glycine + L-Phenylalanine | cytosol | 3.4.11.2 | Bacteroidales_Bacterium_REF_RAST.CDS.74_mRNA and Bacteroidales_Bacterium_REF_RAST.CDS.74 | -
aminopeptidase | H2O + L-alanylglycine <-> Glycine + L-Alanine | cytosol | 3.4.13.18 | Bacteroidales_Bacterium_REF_RAST.CDS.74_mRNA and Bacteroidales_Bacterium_REF_RAST.CDS.74 | -
Gly-Try aminopeptidase | H2O + Gly-Tyr <-> Glycine + L-Tyrosine | cytosol | 3.4.11.2 | Bacteroidales_Bacterium_REF_RAST.CDS.74_mRNA and Bacteroidales_Bacterium_REF_RAST.CDS.74 | -
aminopeptidase | H2O + Gly-Gln <-> Glycine + L-Glutamine | cytosol | 3.4.13.18 | Bacteroidales_Bacterium_REF_RAST.CDS.74_mRNA and Bacteroidales_Bacterium_REF_RAST.CDS.74 | -
Gly-Cys aminopeptidase | H2O + Gly-Cys <-> Glycine + L-Cysteine | cytosol | 3.4.11.2 | Bacteroidales_Bacterium_REF_RAST.CDS.74_mRNA and Bacteroidales_Bacterium_REF_RAST.CDS.74 | -
Protein synthesis (B. subtilis) | 0.388589 L-Glutamate + 27.685 H2O + 35.595 ATP + 0.904338 Glycine + 0.759012 L-Alanine + 0.506271 L-Lysine + 0.356206 L-Aspartate + 0.437557 L-Arginine + 0.388589 L-Glutamine + 0.318295 L-Serine + 0.226677 L-Methionine + 0.0837204 L-Tryptophan + 0.274066 L-Phenylalanine + 0.21404 L-Tyrosine + 0.135058 L-Cysteine + 0.665814 L-Leucine + 0.140587 L-Histidine + 0.326983 L-Proline + 0.356206 L-Asparagine + 0.624744 L-Valine + 0.374372 L-Threonine + 0.428869 L-Isoleucine -> Protein + 35.595 ADP + 35.595 Phosphate + 35.595 H+ | cytosol | - | Bacteroidales_Bacterium_REF_RAST.CDS.1123_mRNA and Bacteroidales_Bacterium_REF_RAST.CDS.1400 and Bacteroidales_Bacterium_REF_RAST.CDS.69 and Bacteroidales_Bacterium_REF_RAST.CDS.88_mRNA and Bacteroidales_Bacterium_REF_RAST.CDS.1974 and Bacteroidales_Bacterium_REF_RAST.CDS.71 and Bacteroidales_Bacterium_REF_RAST.CDS.1317 and Bacteroidales_Bacterium_REF_RAST.CDS.1710 and Bacteroidales_Bacterium_REF_RAST.CDS.920_mRNA and Bacteroidales_Bacterium_REF_RAST.CDS.12 and Bacteroidales_Bacterium_REF_RAST.CDS.1077_mRNA and Bacteroidales_Bacterium_REF_RAST.CDS.87 and Bacteroidales_Bacterium_REF_RAST.CDS.1121_mRNA and Bacteroidales_Bacterium_REF_RAST.CDS.915_mRNA and Bacteroidales_Bacterium_REF_RAST.CDS.977_mRNA and Bacteroidales_Bacterium_REF_RAST.CDS.87_mRNA and Bacteroidales_Bacterium_REF_RAST.CDS.920 and Bacteroidales_Bacterium_REF_RAST.CDS.1569_mRNA and Bacteroidales_Bacterium_REF_RAST.CDS.76_mRNA and Bacteroidales_Bacterium_REF_RAST.CDS.657_mRNA and Bacteroidales_Bacterium_REF_RAST.CDS.78 and Bacteroidales_Bacterium_REF_RAST.CDS.12_mRNA and Bacteroidales_Bacterium_REF_RAST.CDS.78_mRNA and Bacteroidales_Bacterium_REF_RAST.CDS.899_mRNA and Bacteroidales_Bacterium_REF_RAST.CDS.120_mRNA and Bacteroidales_Bacterium_REF_RAST.CDS.95_mRNA and Bacteroidales_Bacterium_REF_RAST.CDS.84 and Bacteroidales_Bacterium_REF_RAST.CDS.1428 and Bacteroidales_Bacterium_REF_RAST.CDS.1967 and Bacteroidales_Bacterium_REF_RAST.CDS.71_mRNA and Bacteroidales_Bacterium_REF_RAST.CDS.93 and Bacteroidales_Bacterium_REF_RAST.CDS.89_mRNA and Bacteroidales_Bacterium_REF_RAST.CDS.92 and Bacteroidales_Bacterium_REF_RAST.CDS.1130_mRNA and Bacteroidales_Bacterium_REF_RAST.CDS.366_mRNA and Bacteroidales_Bacterium_REF_RAST.CDS.1130 and Bacteroidales_Bacterium_REF_RAST.CDS.90_mRNA and Bacteroidales_Bacterium_REF_RAST.CDS.70 and Bacteroidales_Bacterium_REF_RAST.CDS.1154_mRNA and Bacteroidales_Bacterium_REF_RAST.CDS.932_mRNA and Bacteroidales_Bacterium_REF_RAST.CDS.85 and Bacteroidales_Bacterium_REF_RAST.CDS.110_mRNA and Bacteroidales_Bacterium_REF_RAST.CDS.1317_mRNA and Bacteroidales_Bacterium_REF_RAST.CDS.1608 and Bacteroidales_Bacterium_REF_RAST.CDS.928 and Bacteroidales_Bacterium_REF_RAST.CDS.83_mRNA and Bacteroidales_Bacterium_REF_RAST.CDS.976_mRNA and Bacteroidales_Bacterium_REF_RAST.CDS.120 and Bacteroidales_Bacterium_REF_RAST.CDS.915 and Bacteroidales_Bacterium_REF_RAST.CDS.94_mRNA and Bacteroidales_Bacterium_REF_RAST.CDS.1134 and Bacteroidales_Bacterium_REF_RAST.CDS.706 and Bacteroidales_Bacterium_REF_RAST.CDS.932 and Bacteroidales_Bacterium_REF_RAST.CDS.706_mRNA and Bacteroidales_Bacterium_REF_RAST.CDS.85_mRNA and Bacteroidales_Bacterium_REF_RAST.CDS.82 and Bacteroidales_Bacterium_REF_RAST.CDS.88 and Bacteroidales_Bacterium_REF_RAST.CDS.90 and Bacteroidales_Bacterium_REF_RAST.CDS.77 and Bacteroidales_Bacterium_REF_RAST.CDS.618 and Bacteroidales_Bacterium_REF_RAST.CDS.94 and Bacteroidales_Bacterium_REF_RAST.CDS.128_mRNA and Bacteroidales_Bacterium_REF_RAST.CDS.76 and Bacteroidales_Bacterium_REF_RAST.CDS.98 and Bacteroidales_Bacterium_REF_RAST.CDS.860_mRNA and Bacteroidales_Bacterium_REF_RAST.CDS.1756_mRNA and Bacteroidales_Bacterium_REF_RAST.CDS.1134_mRNA and Bacteroidales_Bacterium_REF_RAST.CDS.1316 and Bacteroidales_Bacterium_REF_RAST.CDS.96_mRNA and Bacteroidales_Bacterium_REF_RAST.CDS.1318 and Bacteroidales_Bacterium_REF_RAST.CDS.1315_mRNA and Bacteroidales_Bacterium_REF_RAST.CDS.27 and Bacteroidales_Bacterium_REF_RAST.CDS.89 and Bacteroidales_Bacterium_REF_RAST.CDS.1882 and Bacteroidales_Bacterium_REF_RAST.CDS.110 and Bacteroidales_Bacterium_REF_RAST.CDS.28_mRNA and Bacteroidales_Bacterium_REF_RAST.CDS.84_mRNA and Bacteroidales_Bacterium_REF_RAST.CDS.1710_mRNA and Bacteroidales_Bacterium_REF_RAST.CDS.1318_mRNA and Bacteroidales_Bacterium_REF_RAST.CDS.1154 and Bacteroidales_Bacterium_REF_RAST.CDS.860 and Bacteroidales_Bacterium_REF_RAST.CDS.1709 and Bacteroidales_Bacterium_REF_RAST.CDS.81 and Bacteroidales_Bacterium_REF_RAST.CDS.975_mRNA and Bacteroidales_Bacterium_REF_RAST.CDS.1251 and Bacteroidales_Bacterium_REF_RAST.CDS.79 and Bacteroidales_Bacterium_REF_RAST.CDS.67 and Bacteroidales_Bacterium_REF_RAST.CDS.928_mRNA and Bacteroidales_Bacterium_REF_RAST.CDS.657 and Bacteroidales_Bacterium_REF_RAST.CDS.72 and Bacteroidales_Bacterium_REF_RAST.CDS.79_mRNA and Bacteroidales_Bacterium_REF_RAST.CDS.322_mRNA and Bacteroidales_Bacterium_REF_RAST.CDS.1121 and Bacteroidales_Bacterium_REF_RAST.CDS.93_mRNA and Bacteroidales_Bacterium_REF_RAST.CDS.1967_mRNA and Bacteroidales_Bacterium_REF_RAST.CDS.92_mRNA and Bacteroidales_Bacterium_REF_RAST.CDS.1123 and Bacteroidales_Bacterium_REF_RAST.CDS.1212 and Bacteroidales_Bacterium_REF_RAST.CDS.618_mRNA and Bacteroidales_Bacterium_REF_RAST.CDS.95 and Bacteroidales_Bacterium_REF_RAST.CDS.1315 and Bacteroidales_Bacterium_REF_RAST.CDS.1569 and Bacteroidales_Bacterium_REF_RAST.CDS.70_mRNA and Bacteroidales_Bacterium_REF_RAST.CDS.86_mRNA and Bacteroidales_Bacterium_REF_RAST.CDS.1122 and Bacteroidales_Bacterium_REF_RAST.CDS.96 and Bacteroidales_Bacterium_REF_RAST.CDS.67_mRNA and Bacteroidales_Bacterium_REF_RAST.CDS.1882_mRNA and Bacteroidales_Bacterium_REF_RAST.CDS.128 and Bacteroidales_Bacterium_REF_RAST.CDS.98_mRNA and Bacteroidales_Bacterium_REF_RAST.CDS.1400_mRNA and Bacteroidales_Bacterium_REF_RAST.CDS.91_mRNA and Bacteroidales_Bacterium_REF_RAST.CDS.80 and Bacteroidales_Bacterium_REF_RAST.CDS.81_mRNA and Bacteroidales_Bacterium_REF_RAST.CDS.366 and Bacteroidales_Bacterium_REF_RAST.CDS.977 and Bacteroidales_Bacterium_REF_RAST.CDS.1077 and Bacteroidales_Bacterium_REF_RAST.CDS.975 and Bacteroidales_Bacterium_REF_RAST.CDS.27_mRNA and Bacteroidales_Bacterium_REF_RAST.CDS.99 and Bacteroidales_Bacterium_REF_RAST.CDS.976 and Bacteroidales_Bacterium_REF_RAST.CDS.1709_mRNA and Bacteroidales_Bacterium_REF_RAST.CDS.77_mRNA and Bacteroidales_Bacterium_REF_RAST.CDS.1316_mRNA and Bacteroidales_Bacterium_REF_RAST.CDS.1428_mRNA and Bacteroidales_Bacterium_REF_RAST.CDS.1890 and Bacteroidales_Bacterium_REF_RAST.CDS.899 and Bacteroidales_Bacterium_REF_RAST.CDS.1756 and Bacteroidales_Bacterium_REF_RAST.CDS.1212_mRNA and Bacteroidales_Bacterium_REF_RAST.CDS.91 and Bacteroidales_Bacterium_REF_RAST.CDS.28 and Bacteroidales_Bacterium_REF_RAST.CDS.322 and Bacteroidales_Bacterium_REF_RAST.CDS.99_mRNA and Bacteroidales_Bacterium_REF_RAST.CDS.1608_mRNA and Bacteroidales_Bacterium_REF_RAST.CDS.80_mRNA and Bacteroidales_Bacterium_REF_RAST.CDS.86 and Bacteroidales_Bacterium_REF_RAST.CDS.83 and Bacteroidales_Bacterium_REF_RAST.CDS.1254 | -
Gly-Leu aminopeptidase | H2O + Gly-Leu <-> Glycine + L-Leucine | cytosol | 3.4.11.2 | Bacteroidales_Bacterium_REF_RAST.CDS.74_mRNA and Bacteroidales_Bacterium_REF_RAST.CDS.74 | -
aminopeptidase | H2O + Gly-Met <-> Glycine + L-Methionine | cytosol | 3.4.13.18 | Bacteroidales_Bacterium_REF_RAST.CDS.74_mRNA and Bacteroidales_Bacterium_REF_RAST.CDS.74 | -
methionyl aminopeptidase | H2O + gly-asn-L <-> Glycine + L-Asparagine | cytosol | - | Bacteroidales_Bacterium_REF_RAST.CDS.74_mRNA and Bacteroidales_Bacterium_REF_RAST.CDS.74 | -
methionyl aminopeptidase | H2O + H+ + met-L-ala-L <-> L-Alanine + L-Methionine | cytosol | - | Bacteroidales_Bacterium_REF_RAST.CDS.74_mRNA and Bacteroidales_Bacterium_REF_RAST.CDS.74 | -
methionyl aminopeptidase | H2O + ala-L-Thr-L <-> L-Alanine + L-Threonine | cytosol | - | Bacteroidales_Bacterium_REF_RAST.CDS.74_mRNA and Bacteroidales_Bacterium_REF_RAST.CDS.74 | -
methionyl aminopeptidase | H2O + ala-L-glu-L <-> L-Glutamate + L-Alanine | cytosol | - | Bacteroidales_Bacterium_REF_RAST.CDS.74_mRNA and Bacteroidales_Bacterium_REF_RAST.CDS.74 | -
10-Formyltetrahydrofolate:L-glutamate ligase (ADP-forming) | ATP + L-Glutamate + 10-Formyltetrahydrofolate -> ADP + Phosphate + H+ + 10-Formyl-THF-L-glutamate | cytosol | 6.3.2.12, 6.3.2.17 | Bacteroidales_Bacterium_REF_RAST.CDS.1036 | -
aminopeptidase | H2O + ala-L-asp-L <-> L-Alanine + L-Aspartate | cytosol | 3.4.13.18 | Bacteroidales_Bacterium_REF_RAST.CDS.74_mRNA and Bacteroidales_Bacterium_REF_RAST.CDS.74 | -
aminopeptidase | H2O + Ala-His <-> L-Alanine + L-Histidine | cytosol | 3.4.13.18 | Bacteroidales_Bacterium_REF_RAST.CDS.74_mRNA and Bacteroidales_Bacterium_REF_RAST.CDS.74 | -
13-methyl-3-oxo-tetra-decanoyl-ACP:NADP+ oxidoreductase | NADPH + H+ + 13-methyl-3-oxo-tetra-decanoyl-ACP <-> NADP + 13-methyl-3-hydroxy-tetra-decanoyl-ACP | cytosol | 1.1.1.0 | Bacteroidales_Bacterium_REF_RAST.CDS.332_mRNA and Bacteroidales_Bacterium_REF_RAST.CDS.332 | -
8-methyl-3-oxo-nonanoyl-ACP:NADP+ oxidoreductase | NADPH + H+ + 8-methyl-3-oxo-nonanoyl-ACP <-> NADP + 8-methyl-3-hydroxy-nonanoyl-ACP | cytosol | 1.1.1.0 | Bacteroidales_Bacterium_REF_RAST.CDS.332_mRNA and Bacteroidales_Bacterium_REF_RAST.CDS.332 | -
NAD kinase (dTTP) | NAD + TTP -> NADP + H+ + dTDP | cytosol | 2.7.1.23 | Bacteroidales_Bacterium_REF_RAST.CDS.457 and Bacteroidales_Bacterium_REF_RAST.CDS.457_mRNA | -
methionyl aminopeptidase | H2O + gly-pro-L -> Glycine + L-Proline | cytosol | - | Bacteroidales_Bacterium_REF_RAST.CDS.74_mRNA and Bacteroidales_Bacterium_REF_RAST.CDS.74 | -
FACOAL150(anteiso) | ATP + CoA + fa4 -> PPi + AMP + fa4coa | cytosol | 6.2.1.3 | Bacteroidales_Bacterium_REF_RAST.CDS.1844 and Bacteroidales_Bacterium_REF_RAST.CDS.1272 and Bacteroidales_Bacterium_REF_RAST.CDS.1845 and Bacteroidales_Bacterium_REF_RAST.CDS.1844_mRNA and Bacteroidales_Bacterium_REF_RAST.CDS.1451 and Bacteroidales_Bacterium_REF_RAST.CDS.1272_mRNA and Bacteroidales_Bacterium_REF_RAST.CDS.1451_mRNA and Bacteroidales_Bacterium_REF_RAST.CDS.1845_mRNA | -
isotetradecanoyl-phosphatidate cytidylyltransferase | CTP + 1,2-diisotetradecanoyl-sn-glycerol 3-phosphate -> PPi + H+ + CDP-1,2-diisotetradecanoylglycerol | cytosol | 2.7.7.41 | Bacteroidales_Bacterium_REF_RAST.CDS.1661 and Bacteroidales_Bacterium_REF_RAST.CDS.1661_mRNA | -
isotetradecanoyl-CDPdiacylglycerol-serine O-phosphatidyltransferase | L-Serine + CDP-1,2-diisotetradecanoylglycerol -> CMP + 2 H+ + Diisotetradecanoylphosphatidylserine | cytosol | 2.7.8.8 | Bacteroidales_Bacterium_REF_RAST.CDS.1622 and Bacteroidales_Bacterium_REF_RAST.CDS.1622_mRNA | -
isotetradecanoyl-phosphatidylserine decarboxylase | 2 H+ + Diisotetradecanoylphosphatidylserine -> CO2 + Diisotetradecanoylphosphatidylethanolamine | cytosol | 4.1.1.65 | Bacteroidales_Bacterium_REF_RAST.CDS.1662_mRNA and Bacteroidales_Bacterium_REF_RAST.CDS.1662 | -
4-methyl-3-oxo-pentanoyl-ACP:NADP+ oxidoreductase | NADPH + H+ + 4-methyl-3-oxo-pentanoyl-ACP <-> NADP + 4-methyl-3-hydroxy-pentanoyl-ACP | cytosol | 1.1.1.0 | Bacteroidales_Bacterium_REF_RAST.CDS.332_mRNA and Bacteroidales_Bacterium_REF_RAST.CDS.332 | -
10-methyl-3-oxo-undecanoyl-ACP:NADP+ oxidoreductase | NADPH + H+ + 10-methyl-3-oxo-undecanoyl-ACP <-> NADP + 10-methyl-3-hydroxy-undecanoyl-ACP | cytosol | 1.1.1.0 | Bacteroidales_Bacterium_REF_RAST.CDS.332_mRNA and Bacteroidales_Bacterium_REF_RAST.CDS.332 | -
5-methyl-3-oxo-hexanoyl-ACP:NADP+ oxidoreductase | NADPH + H+ + 5-methyl-3-oxo-hexanoyl-ACP <-> NADP + 5-methyl-3-hydroxy-hexanoyl-ACP | cytosol | 1.1.1.0 | Bacteroidales_Bacterium_REF_RAST.CDS.332_mRNA and Bacteroidales_Bacterium_REF_RAST.CDS.332 | -
5-methyl-3-hydroxy-hexanoyl-ACP hydro-lyase | 5-methyl-3-hydroxy-hexanoyl-ACP <-> H2O + 5-methyl-trans-hex-2-enoyl-ACP | cytosol | 4.2.1.0 | Bacteroidales_Bacterium_REF_RAST.CDS.1519_mRNA and Bacteroidales_Bacterium_REF_RAST.CDS.407 and Bacteroidales_Bacterium_REF_RAST.CDS.1519 and Bacteroidales_Bacterium_REF_RAST.CDS.762 | -
isoheptadecanoyl-lipoteichoic acid synthesis (n=24), linked, unsubstituted | 24 CDPglycerol + Diglucosyl-1,2 diisoheptadecanoylglycerol <-> 24 CMP + 24 H+ + Isoheptadecanoyllipoteichoic acid (n=24), linked, unsubstituted | cytosol | 2.7.8.12 | Bacteroidales_Bacterium_REF_RAST.CDS.1936_mRNA and Bacteroidales_Bacterium_REF_RAST.CDS.1936 | -
stearoyl-lipoteichoic acid synthesis (n=24), linked, unsubstituted | 24 CDPglycerol + Diglucosyl-1,2 distearoylglycerol <-> 24 CMP + 24 H+ + Stearoyllipoteichoic acid (n=24), linked, unsubstituted | cytosol | 2.7.8.12 | Bacteroidales_Bacterium_REF_RAST.CDS.1936_mRNA and Bacteroidales_Bacterium_REF_RAST.CDS.1936 | -
7-methyl-3-oxo-octanoyl-ACP:NADP+ oxidoreductase | NADPH + H+ + 7-methyl-3-oxo-octanoyl-ACP <-> NADP + 7-methyl-3-hydroxy-octanoyl-ACP | cytosol | 1.1.1.0 | Bacteroidales_Bacterium_REF_RAST.CDS.332_mRNA and Bacteroidales_Bacterium_REF_RAST.CDS.332 | -
7-methyl-3-hydroxy-octanoyl-ACP hydro-lyase | 7-methyl-3-hydroxy-octanoyl-ACP <-> H2O + 7-methyl-trans-oct-2-enoyl-ACP | cytosol | 4.2.1.0 | Bacteroidales_Bacterium_REF_RAST.CDS.1519_mRNA and Bacteroidales_Bacterium_REF_RAST.CDS.407 and Bacteroidales_Bacterium_REF_RAST.CDS.1519 and Bacteroidales_Bacterium_REF_RAST.CDS.762 | -
aldehyde dehydrogenase (aminoacetaldehyde, NAD) | H2O + NAD + Aminoacetaldehyde -> NADH + Glycine + 2 H+ | cytosol | - | Bacteroidales_Bacterium_REF_RAST.CDS.1345 and Bacteroidales_Bacterium_REF_RAST.CDS.1345_mRNA | -
aminopeptidase | H2O + Ala-Leu -> L-Alanine + L-Leucine | cytosol | 3.4.13.18 | Bacteroidales_Bacterium_REF_RAST.CDS.74_mRNA and Bacteroidales_Bacterium_REF_RAST.CDS.74 | -
isotetradecanoyl-lipoteichoic acid synthesis (n=24), linked, unsubstituted | 24 CDPglycerol + Diglucosyl-1,2 diisotetradecanoylglycerol <-> 24 CMP + 24 H+ + Isotetradecanoyllipoteichoic acid (n=24), linked, unsubstituted | cytosol | 2.7.8.12 | Bacteroidales_Bacterium_REF_RAST.CDS.1936_mRNA and Bacteroidales_Bacterium_REF_RAST.CDS.1936 | -
FACOAL170(anteiso) | ATP + CoA + fa12 -> PPi + AMP + fa12coa | cytosol | 6.2.1.3 | Bacteroidales_Bacterium_REF_RAST.CDS.1844 and Bacteroidales_Bacterium_REF_RAST.CDS.1272 and Bacteroidales_Bacterium_REF_RAST.CDS.1845 and Bacteroidales_Bacterium_REF_RAST.CDS.1844_mRNA and Bacteroidales_Bacterium_REF_RAST.CDS.1451 and Bacteroidales_Bacterium_REF_RAST.CDS.1272_mRNA and Bacteroidales_Bacterium_REF_RAST.CDS.1451_mRNA and Bacteroidales_Bacterium_REF_RAST.CDS.1845_mRNA | -
14-methyl-3-oxo-pentadecanoyl-ACP:NADP+ oxidoreductase | NADPH + H+ + 14-methyl-3-oxo-pentadecanoyl-ACP <-> NADP + 14-methyl-3-hydroxy-pentadecanoyl-ACP | cytosol | 1.1.1.0 | Bacteroidales_Bacterium_REF_RAST.CDS.332_mRNA and Bacteroidales_Bacterium_REF_RAST.CDS.332 | -
dTDP-6-deoxy-L-mannose:NADP+ 4-oxidoreductase | NADP + GDP-L-rhamnose <-> NADPH + H+ + GDP-4-oxo-L-rhamnose | cytosol | 1.1.1.133 | Bacteroidales_Bacterium_REF_RAST.CDS.382 and Bacteroidales_Bacterium_REF_RAST.CDS.382_mRNA | -
6-methyl-3-oxo-octanoyl-ACP:NADP+ oxidoreductase | NADPH + H+ + 6-methyl-3-oxo-octanoyl-ACP <-> NADP + 6-methyl-3-hydroxy-octanoyl-ACP | cytosol | 1.1.1.0 | Bacteroidales_Bacterium_REF_RAST.CDS.332_mRNA and Bacteroidales_Bacterium_REF_RAST.CDS.332 | -